# Cardiolipin Biosynthesis CL(16:0/i-22:0/i-22:0/i-24:0) (SMP0283580)

Organism: Mus musculus
Category: Metabolite Pathway / Metabolic

## Summary
Cardiolipin (CL) is an important component of the inner mitochondrial membrane where it constitutes about 20% of the total lipid composition. It is essential for the optimal function of numerous enzymes that are involved in mitochondrial energy metabolism (Wikipedia). Cardiolipin biosynthesis occurs mainly in the mitochondria, but there also exists an alternative synthesis route for CDP-diacylglycerol that takes place in the endoplasmic reticulum. This second route may supplement this pathway. All membrane-localized enzymes are coloured dark green in the image. First, dihydroxyacetone phosphate (or glycerone phosphate) from glycolysis is used by the cytosolic enzyme glycerol-3-phosphate dehydrogenase [NAD(+)] to synthesize sn-glycerol 3-phosphate. Second, the mitochondrial outer membrane enzyme glycerol-3-phosphate acyltransferase esterifies an acyl-group to the sn-1 position of sn-glycerol 3-phosphate to form 1-acyl-sn-glycerol 3-phosphate (lysophosphatidic acid or LPA). Third, the enzyme 1-acyl-sn-glycerol-3-phosphate acyltransferase converts LPA into phosphatidic acid (PA or 1,2-diacyl-sn-glycerol 3-phosphate) by esterifying an acyl-group to the sn-2 position of the glycerol backbone. PA is then transferred to the inner mitochondrial membrane to continue cardiolipin synthesis. Fourth, magnesium-dependent phosphatidate cytidylyltransferase catalyzes the conversion of PA into CDP-diacylglycerol. Fifth, CDP-diacylglycerol--glycerol-3-phosphate 3-phosphatidyltransferase synthesizes phosphatidylglycerophosphate (PGP). Sixth, phosphatidylglycerophosphatase and protein-tyrosine phosphatase dephosphorylates PGP to form phosphatidylglycerol (PG). Last, cardiolipin synthase catalyzes the synthesis of cardiolipin by transferring a phosphatidyl group from a second CDP-diacylglycerol to PG. It requires a divalent metal cation cofactor.

## References
PMID 3027100, PMID 3755721, PMID 3015943, PMID 1721057, PMID 16682971, PMID 16141072